AOryzifermentans (Anna-cell/mimeco): pyruvate fermentation to ethanol I
Organism: an organism or community that the file does not name
19 reactions and 4 genes.

1. Ethanol:NAD+ oxidoreductase (rxn00543_c0), EC 1.1.1.1
   NAD + Ethanol <=> H+ + NADH + Acetaldehyde  (cytosol)
   Genes: WP_063353251.1 or WP_063354032.1 or WP_089179076.1

2. acetaldehyde:NAD+ oxidoreductase (CoA-acetylating) (rxn00171_c0), EC 1.2.1.10
   NAD + CoA + Acetaldehyde <=> H+ + NADH + Acetyl-CoA  (cytosol)

3. Glycerol:NAD+ oxidoreductase (rxn00763_c0), EC 1.1.1.1
   NAD + Glycerol <=> H+ + NADH + D-Glyceraldehyde  (cytosol)
   Genes: WP_063353251.1 or WP_063354032.1 or WP_089178726.1 or WP_089179076.1

4. butanal:NAD+ oxidoreductase (CoA-acylating) (rxn00869_c0), EC 1.2.1.10
   NAD + CoA + Butanal <=> H+ + NADH + Butyryl-CoA  (cytosol)

5. Retinol:NAD+ oxidoreductase (rxn01530_c0), EC 1.1.1.1
   NAD + Retinol <=> H+ + NADH + Retinal  (cytosol)
   Genes: WP_063353251.1 or WP_063354032.1 or WP_089179076.1

6. Propane-1,3-diol:NAD+ 1-oxidoreductase (rxn01710_c0), EC 1.1.1.1
   H+ + NADH + Propanal <=> NAD + Optal  (cytosol)
   Genes: WP_063353251.1 or WP_063354032.1 or WP_089179076.1

7. Phenylethylalcohol:NAD+ oxidoreductase (rxn01902_c0), EC 1.1.1.1
   NAD + 2-phenylethanol <=> H+ + NADH + alpha-Tolualdehyde  (cytosol)
   Genes: WP_063353251.1 or WP_063354032.1

8. 4-Hydroxyphenylethanol:NAD+ oxidoreductase (rxn02996_c0), EC 1.1.1.1
   NAD + Tyrosol <=> H+ + NADH + 4-Hydroxyphenylacetaldehyde  (cytosol)
   Genes: WP_063353251.1 or WP_063354032.1

9. rxn03282 (rxn03282_c0), EC 1.1.1.1
   NAD + 5beta-Cholestane-3alpha,7alpha,26-triol <=> H+ + NADH + 3alpha,7alpha-Dihydroxy-5beta-cholestan-26-al  (cytosol)
   Genes: WP_063353251.1 or WP_063354032.1 or WP_089179076.1

10. 3,4-Dihydroxyphenylethyleneglycol:NAD+ oxidoreductase (rxn03333_c0), EC 1.1.1.1
   NAD + 3,4-Dihydroxyphenylethyleneglycol <=> H+ + NADH + 3,4-Dihydroxymandelaldehyde  (cytosol)
   Genes: WP_063353251.1 or WP_063354032.1 or WP_089179076.1

11. 3-Methylbutanol:NAD(P) oxidoreductase (rxn03955_c0), EC 1.1.1.1
   NAD + Isoamyl alcohol <=> H+ + NADH + 3-Methylbutanal  (cytosol)
   Genes: WP_063353251.1 or WP_063354032.1 or WP_089179076.1

12. 1-hydroxymethylnaphthalene:NAD+ oxidoreductase (rxn04726_c0), EC 1.1.1.1
   NAD + 1-Naphthalenemethanol <=> H+ + NADH + 1-Naphthaldehyde  (cytosol)
   Genes: WP_063353251.1 or WP_063354032.1 or WP_089179076.1

13. (2-naphthyl)methanol:NAD+ oxidoreductase (rxn04736_c0), EC 1.1.1.1
   NAD + (2-Naphthyl)methanol <=> H+ + NADH + 2-Naphthaldehyde  (cytosol)
   Genes: WP_063353251.1 or WP_063354032.1 or WP_089179076.1

14. Trichloroethanol:NAD+ oxidoreductase (rxn04908_c0), EC 1.1.1.1
   H+ + NADH + Chloral hydrate => H2O + NAD + Trichloroethanol  (cytosol)
   Genes: WP_063353251.1 or WP_063354032.1 or WP_089179076.1

15. alcophosphamide:NAD+ oxidoreductase (rxn11809_c0), EC 1.1.1.1
   H+ + NADH + Aldophosphamide <=> NAD + Alcophosphamide  (cytosol)
   Genes: WP_063353251.1 or WP_063354032.1 or WP_089179076.1

16. 2-phenyl-1,3-propanediol monocarbamate:NAD+ oxidoreductase (rxn11834_c0), EC 1.1.1.1
   NAD + 2-Phenyl-1,3-propanediol monocarbamate <=> H+ + NADH + 3-Carbamoyl-2-phenylpropionaldehyde  (cytosol)
   Genes: WP_063353251.1 or WP_063354032.1 or WP_089179076.1

17. 4-hydroxy-5-phenyltetrahydro-1,3-oxazin-2-one:NAD+ oxidoreductase (rxn11838_c0), EC 1.1.1.1
   NAD + 4-Hydroxy-5-phenyltetrahydro-1,3-oxazin-2-one <=> H+ + NADH + 5-Phenyl-1,3-oxazinane-2,4-dione  (cytosol)
   Genes: WP_063353251.1 or WP_063354032.1 or WP_089179076.1

18. trans-3-Chloro-2-propene-1-ol:NAD+ oxidoreductase (rxn14054_c0), EC 1.1.1.1
   NAD + trans-3-Chloro-2-propene-1-ol <=> H+ + NADH + 3-Chloroallyl aldehyde  (cytosol)
   Genes: WP_063353251.1 or WP_063354032.1 or WP_089179076.1

19. cis-3-Chloro-2-propene-1-ol:NAD+ oxidoreductase (rxn14089_c0), EC 1.1.1.1
   NAD + cis-3-Chloro-2-propene-1-ol <=> H+ + NADH + cis-3-Chloroallyl aldehyde  (cytosol)
   Genes: WP_063353251.1 or WP_063354032.1 or WP_089179076.1

Genes: WP_063353251.1, WP_063354032.1, WP_089179076.1, WP_089178726.1